RehMBEL1391 (m-jahn/genome-scale-models): genome-scale metabolic model of Cupriavidus necator H16
File RehMBEL1391_sbml_L3V1.xml in the GitHub repository m-jahn/genome-scale-models.

The model has 1576 reactions, 1345 metabolites and 1269 genes. Metabolites by compartment: cytosol 1170, extracellular space 175.

Subsystems (reactions, genes):
- Transport, Extracellular: 208, 3
- Exchange and demand reactions: 176, 0
- Purine metabolism: 77, 59
- Pyrimidine metabolism: 38, 24
- Fatty acid biosynthesis: 34, 40
- Glycerophospholipid Metabolism: 33, 25
- Glycine, Serine and threonine Metabolism: 31, 58
- Tyrosine metabolism: 30, 63
- Benzoate degradation via Hydroxylation: 29, 48
- Tryptophan metabolism: 27, 40
- Phenylalanine, Tyrosine and Tryptophan biosynthesis: 25, 25
- Propanoate metabolism: 24, 157
- Porphyrin and Chlorophyll metabolism: 23, 24
- Oxidative Phosphorylation: 21, 59
- Ubiquinone Biosynthesis: 20, 31
- Putative Transporters: 19, 0
- Valine, Leucine and Isoleucine degradation: 19, 88
- Pyruvate Metabolism: 19, 60
- Benzoate degradation via CoA ligation: 19, 72
- Toluene and Xylene degradation: 19, 22
- Folate Biosynthesis: 18, 35
- Lipopolysaccharide Biosynthesis: 18, 13
- Phenylalanine metabolism: 18, 56
- Urea Cycle and Metabolism of amino groups: 18, 38
- Butanoate metabolism: 18, 74
- Fluorobenzoate degradation: 17, 13
- Histidine Metabolism: 17, 35
- Pentose Phosphate Pathway: 17, 22
- Naphthalene and Anthracene degradation: 17, 24
- Glycolysis/Gluconeogenesis: 16, 33
- Glutamate metabolism: 16, 31
- Alanine and Aspartate Metabolism: 16, 28
- Arginine and Proline Metabolism: 16, 10
- gamma-Hexachlorocyclohexane degradation: 15, 27
- 1- and 2-Methylnaphthalene degradation: 15, 61
- Glyoxylate and Dicarboxylate metabolism: 15, 37
- Methionine Metabolism: 15, 15
- Biosynthesis of steroids: 14, 11
- Rivoflavin metabolism: 14, 20
- Cysteine Metabolism: 14, 12
- Aminoacyl-tRNA Biosynthesi: 13, 14
- Vitamine B6 metabolism: 13, 7
- Valine, Leucine, and Isoleucine Metabolism: 13, 22
- Nicotinate and Nicotinamide metabolism: 12, 11
- Peptidoglycan Biosynthesis: 12, 14
- Starch and sucrose metabolism: 12, 10
- Citric Acid Cycle: 12, 32
- 1,4-Dichlorobenzene degradation: 12, 14
- Pantothenate and CoA biosynthesis: 11, 10
- Reactions with no subsystem: 11, 6
- Selenoamino acid metabolism: 10, 12
- Membrane Lipid Metabolism: 10, 53
- Styrene degradation: 10, 15
- Thiamine Metabolism: 10, 14
- Aminosugars metabolism: 10, 11
- Nucleotide sugars metabolism: 9, 13
- Fructose and Mannose metabolism: 9, 26
- Anaplerotic Reactions: 8, 8
- Glycerolipid Metabolism: 8, 19
- Nitrogen Metabolism: 8, 14
- Arginine and Proline metabolism: 7, 7
- Lysine Biosynthesis: 7, 12
- 1,1,1-Trichloro-2,2-Bis-(4': 7, 9
- -Chlorophenyl)Ethane (DDT) degradation: 7, 9
- 1,1,1-Trichloro-2,2-Bis-(4'-Chlorophenyl)Ethane (DDT) degradation: 7, 9
- Biotin Metabolism: 6, 9
- Ascorbate and Aldarate metabolism: 6, 22
- Carprolactam degradation: 6, 38
- Aminoacyl-tRNA Biosynthesis: 6, 8
- Valine, Leucine and Isoleucine Biosynthesis: 6, 13
- Bisphenol A degradation: 5, 16
- Fluorene degradation: 5, 9
- Sulfur Metabolism: 5, 5
- Cyanoamino acid metabolism: 5, 12
- Atrazine degradation: 5, 2
- Geraniol degrdation: 5, 34
- 3-Chloroacrylic acid degradation: 5, 23
- Glutathione Metabolism: 5, 7
- Folate Metabolism: 4, 6
- Biphenyl degradation: 4, 2
- Trinitrotoluene degradation: 4, 2
- Galactose metabolism: 4, 3
- Pentose and glucuronate interconversion: 4, 3
- Taurine and Hypotaurine metabolism: 3, 12
- Carbazole degradation: 3, 2
- Lysine degradation: 3, 3
- 2,4-Dichlorobenzoate degradation: 3, 19
- Nucleotide Salvage Pathway: 2, 1
- One carbon pool by Folate: 2, 3
- Ethylbenzene degradation: 2, 27
- Purine and Pyrimidine Biosynthesis: 2, 0
- D-alanine metabolism: 2, 2
- Unassigned: 1, 0
- D-glutamate metabolism: 1, 2
- Lipopolysaccharide Biosynthesis / Recycling: 1, 0
- Inositol Phosphate Metabolism: 1, 1
- Ubiquinone: 1, 15
- Transport, Inner Membrane: 1, 1
- Methane Metabolism: 1, 1
- Calvin-Benson-Bassham cycle: 1, 0
- C5-Branched Dibasic acid metabolism: 1, 2
- Fatty acid metabolism: 1, 47
- Transport, Outer Membrane: 1, 4
- Inositol metabolism: 1, 3
- unclear reaction: 1, 0
- 1,2-Dichloroethane degradation: 1, 14
- 1- and 2-Methylnaphthalenedegradation: 1, 8

Biomass reaction Biomass: 0.0495 phospholipid + 0.031 DNA + 0.06 peptidoglycan + 0.03 cofactors and vitamines + 0.06 RNA + 0.034 lipopolisaccharide + 15.3 ATP + 0.68 protein + 0.055 carbohydrate => 15.3 Phosphate + biomass + 15.3 ADP